output_pathwaytools_HS (PaulineGHG/aucomana): D-galactose degradation I (Leloir pathway)
Organism: an organism or community that the file does not name
4 reactions and 4 genes.

- β-D-galactopyranose <-> α-D-galactopyranose in the cytosol. galactose mutarotase, encoded by CP000802_1_0807.
- α-D-galactopyranose + ATP <-> H+ + α-D-galactose 1-phosphate + ADP in the cytosol. galactokinase, encoded by CP000802_1_0808.
- α-D-glucopyranose 1-phosphate <-> D-glucopyranose 6-phosphate in the cytosol. phosphoglucomutase, alpha-D-glucose phosphate-specific, encoded by CP000802_1_0733.
- UDP-α-D-glucose <-> UDP-α-D-galactose in the cytosol. UDP-glucose 4-epimerase, encoded by CP000802_1_0810.